Cardiolipin Biosynthesis CL(10:0/14:1(11Z)/18:1(9Z)/18:1(9Z)) (PW004410)

Organism: Saccharomyces cerevisiae S288C
Source: YMDB

Proteins:
Probable 1-acyl-sn-glycerol-3-phosphate acyltransferase (SLC1, YDL052C, P33333); Glycerol-3-phosphate O-acyltransferase 1 (GPT1, YBL011W, P32784); Glycerol-3-phosphate O-acyltransferase 2 (GPT2, YKR067W, P36148); Lysophospholipid acyltransferase (ALE1, YOR175C, Q08548); CDP-diacylglycerol--glycerol-3-phosphate 3-phosphatidyltransferase (PGS1, YCL004W, P25578); Phosphatidate cytidylyltransferase (CDS1, YBR029C, P38221); Cardiolipin synthase (CRD1, YDL142C, Q07560); Lipase 5 (TGL5, YOR081C, Q12043); Lipase 4 (TGL4, YKR089C, P36165); Phosphatidylglycerophosphatase GEP4, mitochondrial (GEP4, YHR100C, P38812); Taz1p (N1NWI7); Cld1p (N1P9W4); Mitochondrial distribution and morphology protein 35 (MDM35, YKL053C-A, O60200); Mitochondrial distribution and morphology protein 10 (MDM10, YAL010C, P18409); Maintenance of mitochondrial morphology protein 1 (MMM1, YLL006W, P41800); Mitochondrial distribution and morphology protein 34 (MDM34, YGL219C, P53083); Phosphatidate cytidylyltransferase, mitochondrial (TAM41, YGR046W, P53230); Protein UPS1, mitochondrial (UPS1, YLR193C, Q05776); Lysophosphatidic acid:oleoyl-CoA acyltransferase 1 (LOA1, YPR139C, Q06508); Mitochondrial distribution and morphology protein 12 (MDM12, YOL009C, Q92328)

Metabolites:
Coenzyme A; Glycerol 3-phosphate; Pyrophosphate; LPA(16:0/0:0); Cytidine triphosphate; Palmityl-CoA; Dihydroxyacetone phosphate; Cytidine monophosphate; NADPH; NADP; hexadec-2-enoyl-CoA; palmitoyl-CoA; hydron; water; phosphate; PA(16:0/16:1(9Z)); CL(10:0/14:1(11Z)/18:1(9Z)/18:1(9Z)); 1-MLCL(0:0/16:0/16:0/16:0); 2-MLCL(16:0/16:0/16:0/0:0); CDP-DG(10:0/14:1(11Z)); CDP-DG(18:1(9Z)/18:1(9Z)); PA(10:0/14:1(11Z)); PGP(16:0/16:0); PG(16:0/16:0); Glycerone phosphate

Reactions of these enzymes among the pathway's metabolites:
1. PA(10:0/14:1(11Z)) + Hydrogen Ion + Cytidine triphosphate => Pyrophosphate + CDP-DG(10:0/14:1(11Z)); enzyme: Phosphatidate cytidylyltransferase (CDS1), Phosphatidate cytidylyltransferase, mitochondrial (TAM41)
2. CDP-DG(10:0/14:1(11Z)) + Glycerol 3-phosphate => PGP(16:0/16:0) + Hydrogen Ion + Cytidine monophosphate; enzyme: CDP-diacylglycerol--glycerol-3-phosphate 3-phosphatidyltransferase (PGS1)
3. PGP(16:0/16:0) + water => phosphate + PG(16:0/16:0); enzyme: Phosphatidylglycerophosphatase GEP4, mitochondrial (GEP4)
4. PG(16:0/16:0) + CDP-DG(18:1(9Z)/18:1(9Z)) => Cytidine monophosphate + Hydrogen Ion + CL(10:0/14:1(11Z)/18:1(9Z)/18:1(9Z)); enzyme: Cardiolipin synthase (CRD1)
5. CL(10:0/14:1(11Z)/18:1(9Z)/18:1(9Z)) => 1-MLCL(0:0/16:0/16:0/16:0); enzyme: Cld1p (N1P9W4)
6. 2-MLCL(16:0/16:0/16:0/0:0) => CL(10:0/14:1(11Z)/18:1(9Z)/18:1(9Z)); enzyme: Taz1p (N1NWI7)